Cobalamin transport and metabolism - Mycobacterium canettii CIPT 140070010
KEGG pathway mcx04980
Organism: Mycobacterium canettii CIPT 140070010 (Prokaryotes > Bacteria > Actinomycetota > Mycobacterium)
Projected from a reference pathway through KEGG orthologs, so not all of it need apply to this organism.
Class: Organismal Systems > Digestive system

[Interactions and regulation (reference wiring, genes placed by orthology)]
* BN42_21210 [MMAB] activates Cob(II)alamin by binding.
* Cobamide coenzyme activates mutA/mutB.
* Cobamide coenzyme binds BN42_21422 [MMAA].
* BN42_21422 [MMAA] binds mutA/mutB.

[Genes]
* BN42_21210: Conserved protein of unknown function [K00798; EC 2.5.1.17]
* BN42_21422: Putative arginine/ornithine transport system ATPase [K07588; EC 3.6.5.-]
* mutA (BN42_21418): Methylmalonyl-CoA mutase small subunit MutA (MCM) [K01847; EC 5.4.99.2]
* mutB (BN42_21419): Putative methylmalonyl-CoA mutase large subunit MutB (mcm) [K01847; EC 5.4.99.2]
* metH (BN42_40035): Putative 5-methyltetrahydrofolate--homocystein methyltransferase MetH (Methionine synthase, vitamin-B12 dependent isozyme) (MS) [K00548; EC 2.1.1.13]
